universe_archaea (cdanielmachado/carveme): Iron uptake and metabolism
Organism: an organism or community that the file does not name
26 reactions.
The model file names no subsystems; reactions are grouped by the subsystem or pathway that their identifiers have in BiGG, VMH, KEGG or MetaCyc, so a group may be only a fragment of its pathway.

1. L Aspartate 3 hydroxylase
   2-Oxoglutarate + L-Aspartate + O2 -> Erythro 3 HydroxyL aspartate + CO2 + Succinate  (cytosol)

2. Ferribactin synthase  P putida specific
   L-2,4-Diaminobutanoate + Erythro 3 HydroxyL aspartate + L-Aspartate + Glycine + N5 hydroxyL ornithine + Ornithine + L-Serine + H+ -> Ferribactin Pputida KT2440 specific + 6 H2O  (cytosol)

3. Iron transport from ferric dicitrate via ABC system  periplasm
   ATP [cytosol] + Fe(III)dicitrate [periplasm] + H2O [cytosol] -> ADP [cytosol] + Fe(III)dicitrate [cytosol] + H+ [cytosol] + Phosphate [cytosol]

4. Ferric dicitrate chelation
   2 Citrate + Iron (Fe3+) <-> Fe(III)dicitrate  (cytosol)

5. Ferric dicitrate reductase  fmn
   2 Fe(III)dicitrate + Reduced FMN -> 4 Citrate + 2 Fe2+ + FMN C17H19N4O9P + 2 H+  (cytosol)

6. L ornithine 5 monooxygenase
   NADH + O2 + Ornithine -> H2O + N5 hydroxyL ornithine + NAD+  (cytosol)

7. Pyoverdine maduration I
   Ferribactin Pputida KT2440 specific -> Pyoverdine precursor I  (periplasm)

8. Pyoverdine maduration 2
   Pyoverdine precursor I -> Pyoverdine P putida specific  (periplasm)

9. Ferrypyoverdine  dissociation reduction  Pputida specific
   2 Ferrypyoverdine P putida KT2440 specific + Reduced pyrroloquinoline-quinone <-> 2 Fe2+ + 2 H+ + Pyrroloquinoline-quinone + 2 Pyoverdine P putida specific  (periplasm)

10. Pyoverdine export system
   ATP [cytosol] + H2O [cytosol] + Pyoverdine P putida specific [periplasm] -> ADP [cytosol] + H+ [cytosol] + Phosphate [cytosol] + Pyoverdine P putida specific [extracellular space]

11. Ferripyoverdine complex formation  P putida KT2440 specific
   Iron (Fe3+) + Pyoverdine P putida specific <-> Ferrypyoverdine P putida KT2440 specific  (extracellular space)

12. Ferrypioverdine  Pputida specific  Ton dependent transport
   Ferrypyoverdine P putida KT2440 specific [extracellular space] + H+ [periplasm] -> Ferrypyoverdine P putida KT2440 specific [periplasm] + H+ [cytosol]

13. Carboxymycobactin reductase  fadh
   FADH2 + 2 Iron(III) chelated carboxymycobactin T (R=8 carbon, final carbon is carboxyl group) -> 2 Carboxymycobactin T (R=8 carbon, final carbon is carboxyl group) + FAD + 2 Fe2+ + 4 H+  (cytosol)

14. Carboxymycobactin secretion  to periplasm
   Carboxymycobactin T (R=8 carbon, final carbon is carboxyl group) [cytosol] + H+ [periplasm] -> Carboxymycobactin T (R=8 carbon, final carbon is carboxyl group) [periplasm] + H+ [cytosol]

15. Carboxymycobactin secretion  to extracellular
   Carboxymycobactin T (R=8 carbon, final carbon is carboxyl group) [periplasm] + H+ [periplasm] -> Carboxymycobactin T (R=8 carbon, final carbon is carboxyl group) [extracellular space] + H+ [cytosol]

16. Carboxymycobactin Fe loading reaction  spontaneous
   Carboxymycobactin T (R=8 carbon, final carbon is carboxyl group) + Iron (Fe3+) -> Iron(III) chelated carboxymycobactin T (R=8 carbon, final carbon is carboxyl group)  (extracellular space)

17. Carboxymycobactin transport via ton system  extracellular
   Iron(III) chelated carboxymycobactin T (R=8 carbon, final carbon is carboxyl group) [extracellular space] + H+ [periplasm] -> Iron(III) chelated carboxymycobactin T (R=8 carbon, final carbon is carboxyl group) [periplasm] + H+ [cytosol]

18. Carboxymycobactin transport via ABC system  periplasm
   ATP [cytosol] + Iron(III) chelated carboxymycobactin T (R=8 carbon, final carbon is carboxyl group) [periplasm] + H2O [cytosol] -> ADP [cytosol] + Iron(III) chelated carboxymycobactin T (R=8 carbon, final carbon is carboxyl group) [cytosol] + H+ [cytosol] + Phosphate [cytosol]

19. Carboxymycobactin reductase  fmn
   2 Iron(III) chelated carboxymycobactin T (R=8 carbon, final carbon is carboxyl group) + Reduced FMN -> 2 Carboxymycobactin T (R=8 carbon, final carbon is carboxyl group) + 2 Fe2+ + FMN C17H19N4O9P + 4 H+  (cytosol)

20. Mycobactin reductase  fadh
   FADH2 + 2 Iron III chelated mycobactin T -> FAD + 2 Fe2+ + 4 H+ + 2 Mycobactin T  (cytosol)

21. Mycobactin secretion  to periplasm
   H+ [periplasm] + Mycobactin T [cytosol] -> H+ [cytosol] + Mycobactin T [periplasm]

22. Mycobactin secretion  to extracellular
   H+ [periplasm] + Mycobactin T [periplasm] -> H+ [cytosol] + Mycobactin T [extracellular space]

23. Mycobactin Fe loading reaction  spontaneous
   Iron (Fe3+) + Mycobactin T -> Iron III chelated mycobactin T  (extracellular space)

24. Mycobactin transport via ton system  extracellular
   Iron III chelated mycobactin T [extracellular space] + H+ [periplasm] -> Iron III chelated mycobactin T [periplasm] + H+ [cytosol]

25. Mycobactin transport via ABC system  periplasm
   ATP [cytosol] + Iron III chelated mycobactin T [periplasm] + H2O [cytosol] -> ADP [cytosol] + Iron III chelated mycobactin T [cytosol] + H+ [cytosol] + Phosphate [cytosol]

26. Mycobactin reductase  fmn
   2 Iron III chelated mycobactin T + Reduced FMN -> 2 Fe2+ + FMN C17H19N4O9P + 4 H+ + 2 Mycobactin T  (cytosol)